Sco-GEM (hongzhonglu/AlphaGEM): Transport (part 9 of 22)
Organism: Streptomyces coelicolor A3(2)
206 reactions and 399 genes.
The model file names no subsystems; reactions are grouped by the subsystem or pathway that their identifiers have in BiGG, VMH, KEGG or MetaCyc, so a group may be only a fragment of its pathway.

reaction | equation | compartment | EC | gene rule | PMID
(continued) and nuoH2 and nuoI and nuoJ and nuoK and nuoL and nuoM and nuoN2) or (nuoA and nuoB and nuoC and nuoD2 and nuoE and nuoF and nuoG and nuoH and nuoI2 and nuoJ and nuoK and nuoL and nuoM and nuoN2) or (nuoA2 and nuoB and nuoC and nuoD2 and nuoE and nuoF and nuoG and nuoH and nuoI2 and nuoJ and nuoK and nuoL and nuoM and nuoN2) or (nuoA and nuoB2 and nuoC and nuoD2 and nuoE and nuoF and nuoG and nuoH and nuoI2 and nuoJ and nuoK and nuoL and nuoM and nuoN2) or (nuoA2 and nuoB2 and nuoC and nuoD2 and nuoE and nuoF and nuoG and nuoH and nuoI2 and nuoJ and nuoK and nuoL and nuoM and nuoN2) or (nuoA and nuoB and nuoC and nuoD and nuoE and nuoF and nuoG and nuoH and nuoI2 and nuoJ and nuoK and nuoL and nuoM and nuoN2) or (nuoA2 and nuoB and nuoC and nuoD and nuoE and nuoF and nuoG and nuoH and nuoI2 and nuoJ and nuoK and nuoL and nuoM and nuoN2) or (nuoA and nuoB2 and nuoC and nuoD and nuoE and nuoF and nuoG and nuoH and nuoI2 and nuoJ and nuoK and nuoL and nuoM and nuoN2) or (nuoA2 and nuoB2 and nuoC and nuoD and nuoE and nuoF and nuoG and nuoH and nuoI2 and nuoJ and nuoK and nuoL and nuoM and nuoN2) or (nuoA and nuoB and nuoC and nuoD2 and nuoE and SCO6560 and nuoG and nuoH and nuoI2 and nuoJ and nuoK and nuoL and nuoM and nuoN2) or (nuoA2 and nuoB and nuoC and nuoD2 and nuoE and SCO6560 and nuoG and nuoH and nuoI2 and nuoJ and nuoK and nuoL and nuoM and nuoN2) or (nuoA and nuoB2 and nuoC and nuoD2 and nuoE and SCO6560 and nuoG and nuoH and nuoI2 and nuoJ and nuoK and nuoL and nuoM and nuoN2) or (nuoA2 and nuoB2 and nuoC and nuoD2 and nuoE and SCO6560 and nuoG and nuoH and nuoI2 and nuoJ and nuoK and nuoL and nuoM and nuoN2) or (nuoA and nuoB and nuoC and nuoD and nuoE and SCO6560 and nuoG and nuoH and nuoI2 and nuoJ and nuoK and nuoL and nuoM and nuoN2) or (nuoA2 and nuoB and nuoC and nuoD and nuoE and SCO6560 and nuoG and nuoH and nuoI2 and nuoJ and nuoK and nuoL and nuoM and nuoN2) or (nuoA and nuoB2 and nuoC and nuoD and nuoE and SCO6560 and nuoG and nuoH and nuoI2 and nuoJ and nuoK and nuoL and nuoM and nuoN2) or (nuoA2 and nuoB2 and nuoC and nuoD and nuoE and SCO6560 and nuoG and nuoH and nuoI2 and nuoJ and nuoK and nuoL and nuoM and nuoN2) or (nuoA and nuoB and nuoC and nuoD2 and nuoE and nuoF and nuoG and nuoH2 and nuoI2 and nuoJ and nuoK and nuoL and nuoM and nuoN2) or (nuoA2 and nuoB and nuoC and nuoD2 and nuoE and nuoF and nuoG and nuoH2 and nuoI2 and nuoJ and nuoK and nuoL and nuoM and nuoN2) or (nuoA and nuoB2 and nuoC and nuoD2 and nuoE and nuoF and nuoG and nuoH2 and nuoI2 and nuoJ and nuoK and nuoL and nuoM and nuoN2) or (nuoA2 and nuoB2 and nuoC and nuoD2 and nuoE and nuoF and nuoG and nuoH2 and nuoI2 and nuoJ and nuoK and nuoL and nuoM and nuoN2) or (nuoA and nuoB and nuoC and nuoD and nuoE and nuoF and nuoG and nuoH2 and nuoI2 and nuoJ and nuoK and nuoL and nuoM and nuoN2) or (nuoA2 and nuoB and nuoC and nuoD and nuoE and nuoF and nuoG and nuoH2 and nuoI2 and nuoJ and nuoK and nuoL and nuoM and nuoN2) or (nuoA and nuoB2 and nuoC and nuoD and nuoE and nuoF and nuoG and nuoH2 and nuoI2 and nuoJ and nuoK and nuoL and nuoM and nuoN2) or (nuoA2 and nuoB2 and nuoC and nuoD and nuoE and nuoF and nuoG and nuoH2 and nuoI2 and nuoJ and nuoK and nuoL and nuoM and nuoN2) or (nuoA and nuoB and nuoC and nuoD2 and nuoE and SCO6560 and nuoG and nuoH2 and nuoI2 and nuoJ and nuoK and nuoL and nuoM and nuoN2) or (nuoA2 and nuoB and nuoC and nuoD2 and nuoE and SCO6560 and nuoG and nuoH2 and nuoI2 and nuoJ and nuoK and nuoL and nuoM and nuoN2) or (nuoA and nuoB2 and nuoC and nuoD2 and nuoE and SCO6560 and nuoG and nuoH2 and nuoI2 and nuoJ and nuoK and nuoL and nuoM and nuoN2) or (nuoA2 and nuoB2 and nuoC and nuoD2 and nuoE and SCO6560 and nuoG and nuoH2 and nuoI2 and nuoJ and nuoK and nuoL and nuoM and nuoN2) or (nuoA and nuoB and nuoC and nuoD and nuoE and SCO6560 and nuoG and nuoH2 and nuoI2 and nuoJ and nuoK and nuoL and nuoM and nuoN2) or (nuoA2 and nuoB and nuoC and nuoD and nuoE and SCO6560 and nuoG and nuoH2 and nuoI2 and nuoJ and nuoK and nuoL and nuoM and nuoN2) or (nuoA and nuoB2 and nuoC and nuoD and nuoE and SCO6560 and nuoG and nuoH2 and nuoI2 and nuoJ and nuoK and nuoL and nuoM and nuoN2) or (nuoA2 and nuoB2 and nuoC and nuoD and nuoE and SCO6560 and nuoG and nuoH2 and nuoI2 and nuoJ and nuoK and nuoL and nuoM and nuoN2) or (nuoA and nuoB and nuoC and nuoD2 and nuoE and nuoF and nuoG and nuoH and nuoI and nuoJ2 and nuoK and nuoL and nuoM and nuoN2) or (nuoA2 and nuoB and nuoC and nuoD2 and nuoE and nuoF and nuoG and nuoH and nuoI and nuoJ2 and nuoK and nuoL and nuoM and nuoN2) or (nuoA and nuoB2 and nuoC and nuoD2 and nuoE and nuoF and nuoG and nuoH and nuoI and nuoJ2 and nuoK and nuoL and nuoM and nuoN2) or (nuoA2 and nuoB2 and nuoC and nuoD2 and nuoE and nuoF and nuoG and nuoH and nuoI and nuoJ2 and nuoK and nuoL and nuoM and nuoN2) or (nuoA and nuoB and nuoC and nuoD and nuoE and nuoF and nuoG and nuoH and nuoI and nuoJ2 and nuoK and nuoL and nuoM and nuoN2) or (nuoA2 and nuoB and nuoC and nuoD and nuoE and nuoF and nuoG and nuoH and nuoI and nuoJ2 and nuoK and nuoL and nuoM and nuoN2) or (nuoA and nuoB2 and nuoC and nuoD and nuoE and nuoF and nuoG and nuoH and nuoI and nuoJ2 and nuoK and nuoL and nuoM and nuoN2) or (nuoA2 and nuoB2 and nuoC and nuoD and nuoE and nuoF and nuoG and nuoH and nuoI and nuoJ2 and nuoK and nuoL and nuoM and nuoN2) or (nuoA and nuoB and nuoC and nuoD2 and nuoE and SCO6560 and nuoG and nuoH and nuoI and nuoJ2 and nuoK and nuoL and nuoM and nuoN2) or (nuoA2 and nuoB and nuoC and nuoD2 and nuoE and SCO6560 and nuoG and nuoH and nuoI and nuoJ2 and nuoK and nuoL and nuoM and nuoN2) or (nuoA and nuoB2 and nuoC and nuoD2 and nuoE and SCO6560 and nuoG and nuoH and nuoI and nuoJ2 and nuoK and nuoL and nuoM and nuoN2) or (nuoA2 and nuoB2 and nuoC and nuoD2 and nuoE and SCO6560 and nuoG and nuoH and nuoI and nuoJ2 and nuoK and nuoL and nuoM and nuoN2) or (nuoA and nuoB and nuoC and nuoD and nuoE and SCO6560 and nuoG and nuoH and nuoI and nuoJ2 and nuoK and nuoL and nuoM and nuoN2) or (nuoA2 and nuoB and nuoC and nuoD and nuoE and SCO6560 and nuoG and nuoH and nuoI and nuoJ2 and nuoK and nuoL and nuoM and nuoN2) or (nuoA and nuoB2 and nuoC and nuoD and nuoE and SCO6560 and nuoG and nuoH and nuoI and nuoJ2 and nuoK and nuoL and nuoM and nuoN2) or (nuoA2 and nuoB2 and nuoC and nuoD and nuoE and SCO6560 and nuoG and nuoH and nuoI and nuoJ2 and nuoK and nuoL and nuoM and nuoN2) or (nuoA and nuoB and nuoC and nuoD2 and nuoE and nuoF and nuoG and nuoH2 and nuoI and nuoJ2 and nuoK and nuoL and nuoM and nuoN2) or (nuoA2 and nuoB and nuoC and nuoD2 and nuoE and nuoF and nuoG and nuoH2 and nuoI and nuoJ2 and nuoK and nuoL and nuoM and nuoN2) or (nuoA and nuoB2 and nuoC and nuoD2 and nuoE and nuoF and nuoG and nuoH2 and nuoI and nuoJ2 and nuoK and nuoL and nuoM and nuoN2) or (nuoA2 and nuoB2 and nuoC and nuoD2 and nuoE and nuoF and nuoG and nuoH2 and nuoI and nuoJ2 and nuoK and nuoL and nuoM and nuoN2) or (nuoA and nuoB and nuoC and nuoD and nuoE and nuoF and nuoG and nuoH2 and nuoI and nuoJ2 and nuoK and nuoL and nuoM and nuoN2) or (nuoA2 and nuoB and nuoC and nuoD and nuoE and nuoF and nuoG and nuoH2 and nuoI and nuoJ2 and nuoK and nuoL and nuoM and nuoN2) or (nuoA and nuoB2 and nuoC and nuoD and nuoE and nuoF and nuoG and nuoH2 and nuoI and nuoJ2 and nuoK and nuoL and nuoM and nuoN2) or (nuoA2 and nuoB2 and nuoC and nuoD and nuoE and nuoF and nuoG and nuoH2 and nuoI and nuoJ2 and nuoK and nuoL and nuoM and nuoN2) or (nuoA and nuoB and nuoC and nuoD2 and nuoE and SCO6560 and nuoG and nuoH2 and nuoI and nuoJ2 and nuoK and nuoL and nuoM and nuoN2) or (nuoA2 and nuoB and nuoC and nuoD2 and nuoE and SCO6560 and nuoG and nuoH2 and nuoI and nuoJ2 and nuoK and nuoL and nuoM and nuoN2) or (nuoA and nuoB2 and nuoC and nuoD2 and nuoE and SCO6560 and nuoG and nuoH2 and nuoI and nuoJ2 and nuoK and nuoL and nuoM and nuoN2) or (nuoA2 and nuoB2 and nuoC and nuoD2 and nuoE and SCO6560 and nuoG and nuoH2 and nuoI and nuoJ2 and nuoK and nuoL and nuoM and nuoN2) or (nuoA and nuoB and nuoC and nuoD and nuoE and SCO6560 and nuoG and nuoH2 and nuoI and nuoJ2 and nuoK and nuoL and nuoM and nuoN2) or (nuoA2 and nuoB and nuoC and nuoD and nuoE and SCO6560 and nuoG and nuoH2 and nuoI and nuoJ2 and nuoK and nuoL and nuoM and nuoN2) or (nuoA and nuoB2 and nuoC and nuoD and nuoE and SCO6560 and nuoG and nuoH2 and nuoI and nuoJ2 and nuoK and nuoL and nuoM and nuoN2) or (nuoA2 and nuoB2 and nuoC and nuoD and nuoE and SCO6560 and nuoG and nuoH2 and nuoI and nuoJ2 and nuoK and nuoL and nuoM and nuoN2) or (nuoA and nuoB and nuoC and nuoD2 and nuoE and nuoF and nuoG and nuoH and nuoI2 and nuoJ2 and nuoK and nuoL and nuoM and nuoN2) or (nuoA2 and nuoB and nuoC and nuoD2 and nuoE and nuoF and nuoG and nuoH and nuoI2 and nuoJ2 and nuoK and nuoL and nuoM and nuoN2) or (nuoA and nuoB2 and nuoC and nuoD2 and nuoE and nuoF and nuoG and nuoH and nuoI2 and nuoJ2 and nuoK and nuoL and nuoM and nuoN2) or (nuoA2 and nuoB2 and nuoC and nuoD2 and nuoE and nuoF and nuoG and nuoH and nuoI2 and nuoJ2 and nuoK and nuoL and nuoM and nuoN2) or (nuoA and nuoB and nuoC and nuoD and nuoE and nuoF and nuoG and nuoH and nuoI2 and nuoJ2 and nuoK and nuoL and nuoM and nuoN2) or (nuoA2 and nuoB and nuoC and nuoD and nuoE and nuoF and nuoG and nuoH and nuoI2 and nuoJ2 and nuoK and nuoL and nuoM and nuoN2) or (nuoA and nuoB2 and nuoC and nuoD and nuoE and nuoF and nuoG and nuoH and nuoI2 and nuoJ2 and nuoK and nuoL and nuoM and nuoN2) or (nuoA2 and nuoB2 and nuoC and nuoD and nuoE and nuoF and nuoG and nuoH and nuoI2 and nuoJ2 and nuoK and nuoL and nuoM and nuoN2) or (nuoA and nuoB and nuoC and nuoD2 and nuoE and SCO6560 and nuoG and nuoH and nuoI2 and nuoJ2 and nuoK and nuoL and nuoM and nuoN2) or (nuoA2 and nuoB and nuoC and nuoD2 and nuoE and SCO6560 and nuoG and nuoH and nuoI2 and nuoJ2 and nuoK and nuoL and nuoM and nuoN2) or (nuoA and nuoB2 and nuoC and nuoD2 and nuoE and SCO6560 and nuoG and nuoH and nuoI2 and nuoJ2 and nuoK and nuoL and nuoM and nuoN2) or (nuoA2 and nuoB2 and nuoC and nuoD2 and nuoE and SCO6560 and nuoG and nuoH and nuoI2 and nuoJ2 and nuoK and nuoL and nuoM and nuoN2) or (nuoA and nuoB and nuoC and nuoD and nuoE and SCO6560 and nuoG and nuoH and nuoI2 and nuoJ2 and nuoK and nuoL and nuoM and nuoN2) or (nuoA2 and nuoB and nuoC and nuoD and nuoE and SCO6560 and nuoG and nuoH and nuoI2 and nuoJ2 and nuoK and nuoL and nuoM and nuoN2) or (nuoA and nuoB2 and nuoC and nuoD and nuoE and SCO6560 and nuoG and nuoH and nuoI2 and nuoJ2 and nuoK and nuoL and nuoM and nuoN2) or (nuoA2 and nuoB2 and nuoC and nuoD and nuoE and SCO6560 and nuoG and nuoH and nuoI2 and nuoJ2 and nuoK and nuoL and nuoM and nuoN2) or (nuoA and nuoB and nuoC and nuoD2 and nuoE and nuoF and nuoG and nuoH2 and nuoI2 and nuoJ2 and nuoK and nuoL and nuoM and nuoN2) or (nuoA2 and nuoB and nuoC and nuoD2 and nuoE and nuoF and nuoG and nuoH2 and nuoI2 and nuoJ2 and nuoK and nuoL and nuoM and nuoN2) or (nuoA and nuoB2 and nuoC and nuoD2 and nuoE and nuoF and nuoG and nuoH2 and nuoI2 and nuoJ2 and nuoK and nuoL and nuoM and nuoN2) or (nuoA2 and nuoB2 and nuoC and nuoD2 and nuoE and nuoF and nuoG and nuoH2 and nuoI2 and nuoJ2 and nuoK and nuoL and nuoM and nuoN2) or (nuoA and nuoB and nuoC and nuoD and nuoE and nuoF and nuoG and nuoH2 and nuoI2 and nuoJ2 and nuoK and nuoL and nuoM and nuoN2) or (nuoA2 and nuoB and nuoC and nuoD and nuoE and nuoF and nuoG and nuoH2 and nuoI2 and nuoJ2 and nuoK and nuoL and nuoM and nuoN2) or (nuoA and nuoB2 and nuoC and nuoD and nuoE and nuoF and nuoG and nuoH2 and nuoI2 and nuoJ2 and nuoK and nuoL and nuoM and nuoN2) or (nuoA2 and nuoB2 and nuoC and nuoD and nuoE and nuoF and nuoG and nuoH2 and nuoI2 and nuoJ2 and nuoK and nuoL and nuoM and nuoN2) or (nuoA and nuoB and nuoC and nuoD2 and nuoE and SCO6560 and nuoG and nuoH2 and nuoI2 and nuoJ2 and nuoK and nuoL and nuoM and nuoN2) or (nuoA2 and nuoB and nuoC and nuoD2 and nuoE and SCO6560 and nuoG and nuoH2 and nuoI2 and nuoJ2 and nuoK and nuoL and nuoM and nuoN2) or (nuoA and nuoB2 and nuoC and nuoD2 and nuoE and SCO6560 and nuoG and nuoH2 and nuoI2 and nuoJ2 and nuoK and nuoL and nuoM and nuoN2) or (nuoA2 and nuoB2 and nuoC and nuoD2 and nuoE and SCO6560 and nuoG and nuoH2 and nuoI2 and nuoJ2 and nuoK and nuoL and nuoM and nuoN2) or (nuoA and nuoB and nuoC and nuoD and nuoE and SCO6560 and nuoG and nuoH2 and nuoI2 and nuoJ2 and nuoK and nuoL and nuoM and nuoN2) or (nuoA2 and nuoB and nuoC and nuoD and nuoE and SCO6560 and nuoG and nuoH2 and nuoI2 and nuoJ2 and nuoK and nuoL and nuoM and nuoN2) or (nuoA and nuoB2 and nuoC and nuoD and nuoE and SCO6560 and nuoG and nuoH2 and nuoI2 and nuoJ2 and nuoK and nuoL and nuoM and nuoN2) or (nuoA2 and nuoB2 and nuoC and nuoD and nuoE and SCO6560 and nuoG and nuoH2 and nuoI2 and nuoJ2 and nuoK and nuoL and nuoM and nuoN2) or (nuoA and nuoB and nuoC and nuoD2 and nuoE and nuoF and nuoG and nuoH and nuoI and nuoJ and nuoK2 and nuoL and nuoM and nuoN2) or (nuoA2 and nuoB and nuoC and nuoD2 and nuoE and nuoF and nuoG and nuoH and nuoI and nuoJ and nuoK2 and nuoL and nuoM and nuoN2) or (nuoA and nuoB2 and nuoC and nuoD2 and nuoE and nuoF and nuoG and nuoH and nuoI and nuoJ and nuoK2 and nuoL and nuoM and nuoN2) or (nuoA2 and nuoB2 and nuoC and nuoD2 and nuoE and nuoF and nuoG and nuoH and nuoI and nuoJ and nuoK2 and nuoL and nuoM and nuoN2) or (nuoA and nuoB and nuoC and nuoD and nuoE and nuoF and nuoG and nuoH and nuoI and nuoJ and nuoK2 and nuoL and nuoM and nuoN2) or (nuoA2 and nuoB and nuoC and nuoD and nuoE and nuoF and nuoG and nuoH and nuoI and nuoJ and nuoK2 and nuoL and nuoM and nuoN2) or (nuoA and nuoB2 and nuoC and nuoD and nuoE and nuoF and nuoG and nuoH and nuoI and nuoJ and nuoK2 and nuoL and nuoM and nuoN2) or (nuoA2 and nuoB2 and nuoC and nuoD and nuoE and nuoF and nuoG and nuoH and nuoI and nuoJ and nuoK2 and nuoL and nuoM and nuoN2) or (nuoA and nuoB and nuoC and nuoD2 and nuoE and SCO6560 and nuoG and nuoH and nuoI and nuoJ and nuoK2 and nuoL and nuoM and nuoN2) or (nuoA2 and nuoB and nuoC and nuoD2 and nuoE and SCO6560 and nuoG and nuoH and nuoI and nuoJ and nuoK2 and nuoL and nuoM and nuoN2) or (nuoA and nuoB2 and nuoC and nuoD2 and nuoE and SCO6560 and nuoG and nuoH and nuoI and nuoJ and nuoK2 and nuoL and nuoM and nuoN2) or (nuoA2 and nuoB2 and nuoC and nuoD2 and nuoE and SCO6560 and nuoG and nuoH and nuoI and nuoJ and nuoK2 and nuoL and nuoM and nuoN2) or (nuoA and nuoB and nuoC and nuoD and nuoE and SCO6560 and nuoG and nuoH and nuoI and nuoJ and nuoK2 and nuoL and nuoM and nuoN2) or (nuoA2 and nuoB and nuoC and nuoD and nuoE and SCO6560 and nuoG and nuoH and nuoI and nuoJ and nuoK2 and nuoL and nuoM and nuoN2) or (nuoA and nuoB2 and nuoC and nuoD and nuoE and SCO6560 and nuoG and nuoH and nuoI and nuoJ and nuoK2 and nuoL and nuoM and nuoN2) or (nuoA2 and nuoB2 and nuoC and nuoD and nuoE and SCO6560 and nuoG and nuoH and nuoI and nuoJ and nuoK2 and nuoL and nuoM and nuoN2) or (nuoA and nuoB and nuoC and nuoD2 and nuoE and nuoF and nuoG and nuoH2 and nuoI and nuoJ and nuoK2 and nuoL and nuoM and nuoN2) or (nuoA2 and nuoB and nuoC and nuoD2 and nuoE and nuoF and nuoG and nuoH2 and nuoI and nuoJ and nuoK2 and nuoL and nuoM and nuoN2) or (nuoA and nuoB2 and nuoC and nuoD2 and nuoE and nuoF and nuoG and nuoH2 and nuoI and nuoJ and nuoK2 and nuoL and nuoM and nuoN2) or (nuoA2 and nuoB2 and nuoC and nuoD2 and nuoE and nuoF and nuoG and nuoH2 and nuoI and nuoJ and nuoK2 and nuoL and nuoM and nuoN2) or (nuoA and nuoB and nuoC and nuoD and nuoE and nuoF and nuoG and nuoH2 and nuoI and nuoJ and nuoK2 and nuoL and nuoM and nuoN2) or (nuoA2 and nuoB and nuoC and nuoD and nuoE and nuoF and nuoG and nuoH2 and nuoI and nuoJ and nuoK2 and nuoL and nuoM and nuoN2) or (nuoA and nuoB2 and nuoC and nuoD and nuoE and nuoF and nuoG and nuoH2 and nuoI and nuoJ and nuoK2 and nuoL and nuoM and nuoN2) or (nuoA2 and nuoB2 and nuoC and nuoD and nuoE and nuoF and nuoG and nuoH2 and nuoI and nuoJ and nuoK2 and nuoL and nuoM and nuoN2) or (nuoA and nuoB and nuoC and nuoD2 and nuoE and SCO6560 and nuoG and nuoH2 and nuoI and nuoJ and nuoK2 and nuoL and nuoM and nuoN2) or (nuoA2 and nuoB and nuoC and nuoD2 and nuoE and SCO6560 and nuoG and nuoH2 and nuoI and nuoJ and nuoK2 and nuoL and nuoM and nuoN2) or (nuoA and nuoB2 and nuoC and nuoD2 and nuoE and SCO6560 and nuoG and nuoH2 and nuoI and nuoJ and nuoK2 and nuoL and nuoM and nuoN2) or (nuoA2 and nuoB2 and nuoC and nuoD2 and nuoE and SCO6560 and nuoG and nuoH2 and nuoI and nuoJ and nuoK2 and nuoL and nuoM and nuoN2) or (nuoA and nuoB and nuoC and nuoD and nuoE and SCO6560 and nuoG and nuoH2 and nuoI and nuoJ and nuoK2 and nuoL and nuoM and nuoN2) or (nuoA2 and nuoB and nuoC and nuoD and nuoE and SCO6560 and nuoG and nuoH2 and nuoI and nuoJ and nuoK2 and nuoL and nuoM and nuoN2) or (nuoA and nuoB2 and nuoC and nuoD and nuoE and SCO6560 and nuoG and nuoH2 and nuoI and nuoJ and nuoK2 and nuoL and nuoM and nuoN2) or (nuoA2 and nuoB2 and nuoC and nuoD and nuoE and SCO6560 and nuoG and nuoH2 and nuoI and nuoJ and nuoK2 and nuoL and nuoM and nuoN2) or (nuoA and nuoB and nuoC and nuoD2 and nuoE and nuoF and nuoG and nuoH and nuoI2 and nuoJ and nuoK2 and nuoL and nuoM and nuoN2) or (nuoA2 and nuoB and nuoC and nuoD2 and nuoE and nuoF and nuoG and nuoH and nuoI2 and nuoJ and nuoK2 and nuoL and nuoM and nuoN2) or (nuoA and nuoB2 and nuoC and nuoD2 and nuoE and nuoF and nuoG and nuoH and nuoI2 and nuoJ and nuoK2 and nuoL and nuoM and nuoN2) or (nuoA2 and nuoB2 and nuoC and nuoD2 and nuoE and nuoF and nuoG and nuoH and nuoI2 and nuoJ and nuoK2 and nuoL and nuoM and nuoN2) or (nuoA and nuoB and nuoC and nuoD and nuoE and nuoF and nuoG and nuoH and nuoI2 and nuoJ and nuoK2 and nuoL and nuoM and nuoN2) or (nuoA2 and nuoB and nuoC and nuoD and nuoE and nuoF and nuoG and nuoH and nuoI2 and nuoJ and nuoK2 and nuoL and nuoM and nuoN2) or (nuoA and nuoB2 and nuoC and nuoD and nuoE and nuoF and nuoG and nuoH and nuoI2 and nuoJ and nuoK2 and nuoL and nuoM and nuoN2) or (nuoA2 and nuoB2 and nuoC and nuoD and nuoE and nuoF and nuoG and nuoH and nuoI2 and nuoJ and nuoK2 and nuoL and nuoM and nuoN2) or (nuoA and nuoB and nuoC and nuoD2 and nuoE and SCO6560 and nuoG and nuoH and nuoI2 and nuoJ and nuoK2 and nuoL and nuoM and nuoN2) or (nuoA2 and nuoB and nuoC and nuoD2 and nuoE and SCO6560 and nuoG and nuoH and nuoI2 and nuoJ and nuoK2 and nuoL and nuoM and nuoN2) or (nuoA and nuoB2 and nuoC and nuoD2 and nuoE and SCO6560 and nuoG and nuoH and nuoI2 and nuoJ and nuoK2 and nuoL and nuoM and nuoN2) or (nuoA2 and nuoB2 and nuoC and nuoD2 and nuoE and SCO6560 and nuoG and nuoH and nuoI2 and nuoJ and nuoK2 and nuoL and nuoM and nuoN2) or (nuoA and nuoB and nuoC and nuoD and nuoE and SCO6560 and nuoG and nuoH and nuoI2 and nuoJ and nuoK2 and nuoL and nuoM and nuoN2) or (nuoA2 and nuoB and nuoC and nuoD and nuoE and SCO6560 and nuoG and nuoH and nuoI2 and nuoJ and nuoK2 and nuoL and nuoM and nuoN2) or (nuoA and nuoB2 and nuoC and nuoD and nuoE and SCO6560 and nuoG and nuoH and nuoI2 and nuoJ and nuoK2 and nuoL and nuoM and nuoN2) or (nuoA2 and nuoB2 and nuoC and nuoD and nuoE and SCO6560 and nuoG and nuoH and nuoI2 and nuoJ and nuoK2 and nuoL and nuoM and nuoN2) or (nuoA and nuoB and nuoC and nuoD2 and nuoE and nuoF and nuoG and nuoH2 and nuoI2 and nuoJ and nuoK2 and nuoL and nuoM and nuoN2) or (nuoA2 and nuoB and nuoC and nuoD2 and nuoE and nuoF and nuoG and nuoH2 and nuoI2 and nuoJ and nuoK2 and nuoL and nuoM and nuoN2) or (nuoA and nuoB2 and nuoC and nuoD2 and nuoE and nuoF and nuoG and nuoH2 and nuoI2 and nuoJ and nuoK2 and nuoL and nuoM and nuoN2) or (nuoA2 and nuoB2 and nuoC and nuoD2 and nuoE and nuoF and nuoG and nuoH2 and nuoI2 and nuoJ and nuoK2 and nuoL and nuoM and nuoN2) or (nuoA and nuoB and nuoC and nuoD and nuoE and nuoF and nuoG and nuoH2 and nuoI2 and nuoJ and nuoK2 and nuoL and nuoM and nuoN2) or (nuoA2 and nuoB and nuoC and nuoD and nuoE and nuoF and nuoG and nuoH2 and nuoI2 and nuoJ and nuoK2 and nuoL and nuoM and nuoN2) or (nuoA and nuoB2 and nuoC and nuoD and nuoE and nuoF and nuoG and nuoH2 and nuoI2 and nuoJ and nuoK2 and nuoL and nuoM and nuoN2) or (nuoA2 and nuoB2 and nuoC and nuoD and nuoE and nuoF and nuoG and nuoH2 and nuoI2 and nuoJ and nuoK2 and nuoL and nuoM and nuoN2) or (nuoA and nuoB and nuoC and nuoD2 and nuoE and SCO6560 and nuoG and nuoH2 and nuoI2 and nuoJ and nuoK2 and nuoL and nuoM and nuoN2) or (nuoA2 and nuoB and nuoC and nuoD2 and nuoE and SCO6560 and nuoG and nuoH2 and nuoI2 and nuoJ and nuoK2 and nuoL and nuoM and nuoN2) or (nuoA and nuoB2 and nuoC and nuoD2 and nuoE and SCO6560 and nuoG and nuoH2 and nuoI2 and nuoJ and nuoK2 and nuoL and nuoM and nuoN2) or (nuoA2 and nuoB2 and nuoC and nuoD2 and nuoE and SCO6560 and nuoG and nuoH2 and nuoI2 and nuoJ and nuoK2 and nuoL and nuoM and nuoN2) or (nuoA and nuoB and nuoC and nuoD and nuoE and SCO6560 and nuoG and nuoH2 and nuoI2 and nuoJ and nuoK2 and nuoL and nuoM and nuoN2) or (nuoA2 and nuoB and nuoC and nuoD and nuoE and SCO6560 and nuoG and nuoH2 and nuoI2 and nuoJ and nuoK2 and nuoL and nuoM and nuoN2) or (nuoA and nuoB2 and nuoC and nuoD and nuoE and SCO6560 and nuoG and nuoH2 and nuoI2 and nuoJ and nuoK2 and nuoL and nuoM and nuoN2) or (nuoA2 and nuoB2 and nuoC and nuoD and nuoE and SCO6560 and nuoG and nuoH2 and nuoI2 and nuoJ and nuoK2 and nuoL and nuoM and nuoN2) or (nuoA and nuoB and nuoC and nuoD2 and nuoE and nuoF and nuoG and nuoH and nuoI and nuoJ2 and nuoK2 and nuoL and nuoM and nuoN2) or (nuoA2 and nuoB and nuoC and nuoD2 and nuoE and nuoF and nuoG and nuoH and nuoI and nuoJ2 and nuoK2 and nuoL and nuoM and nuoN2) or (nuoA and nuoB2 and nuoC and nuoD2 and nuoE and nuoF and nuoG and nuoH and nuoI and nuoJ2 and nuoK2 and nuoL and nuoM and nuoN2) or (nuoA2 and nuoB2 and nuoC and nuoD2 and nuoE and nuoF and nuoG and nuoH and nuoI and nuoJ2 and nuoK2 and nuoL and nuoM and nuoN2) or (nuoA and nuoB and nuoC and nuoD and nuoE and nuoF and nuoG and nuoH and nuoI and nuoJ2 and nuoK2 and nuoL and nuoM and nuoN2) or (nuoA2 and nuoB and nuoC and nuoD and nuoE and nuoF and nuoG and nuoH and nuoI and nuoJ2 and nuoK2 and nuoL and nuoM and nuoN2) or (nuoA and nuoB2 and nuoC and nuoD and nuoE and nuoF and nuoG and nuoH and nuoI and nuoJ2 and nuoK2 and nuoL and nuoM and nuoN2) or (nuoA2 and nuoB2 and nuoC and nuoD and nuoE and nuoF and nuoG and nuoH and nuoI and nuoJ2 and nuoK2 and nuoL and nuoM and nuoN2) or (nuoA and nuoB and nuoC and nuoD2 and nuoE and SCO6560 and nuoG and nuoH and nuoI and nuoJ2 and nuoK2 and nuoL and nuoM and nuoN2) or (nuoA2 and nuoB and nuoC and nuoD2 and nuoE and SCO6560 and nuoG and nuoH and nuoI and nuoJ2 and nuoK2 and nuoL and nuoM and nuoN2) or (nuoA and nuoB2 and nuoC and nuoD2 and nuoE and SCO6560 and nuoG and nuoH and nuoI and nuoJ2 and nuoK2 and nuoL and nuoM and nuoN2) or (nuoA2 and nuoB2 and nuoC and nuoD2 and nuoE and SCO6560 and nuoG and nuoH and nuoI and nuoJ2 and nuoK2 and nuoL and nuoM and nuoN2) or (nuoA and nuoB and nuoC and nuoD and nuoE and SCO6560 and nuoG and nuoH and nuoI and nuoJ2 and nuoK2 and nuoL and nuoM and nuoN2) or (nuoA2 and nuoB and nuoC and nuoD and nuoE and SCO6560 and nuoG and nuoH and nuoI and nuoJ2 and nuoK2 and nuoL and nuoM and nuoN2) or (nuoA and nuoB2 and nuoC and nuoD and nuoE and SCO6560 and nuoG and nuoH and nuoI and nuoJ2 and nuoK2 and nuoL and nuoM and nuoN2) or (nuoA2 and nuoB2 and nuoC and nuoD and nuoE and SCO6560 and nuoG and nuoH and nuoI and nuoJ2 and nuoK2 and nuoL and nuoM and nuoN2) or (nuoA and nuoB and nuoC and nuoD2 and nuoE and nuoF and nuoG and nuoH2 and nuoI and nuoJ2 and nuoK2 and nuoL and nuoM and nuoN2) or (nuoA2 and nuoB and nuoC and nuoD2 and nuoE and nuoF and nuoG and nuoH2 and nuoI and nuoJ2 and nuoK2 and nuoL and nuoM and nuoN2) or (nuoA and nuoB2 and nuoC and nuoD2 and nuoE and nuoF and nuoG and nuoH2 and nuoI and nuoJ2 and nuoK2 and nuoL and nuoM and nuoN2) or (nuoA2 and nuoB2 and nuoC and nuoD2 and nuoE and nuoF and nuoG and nuoH2 and nuoI and nuoJ2 and nuoK2 and nuoL and nuoM and nuoN2) or (nuoA and nuoB and nuoC and nuoD and nuoE and nuoF and nuoG and nuoH2 and nuoI and nuoJ2 and nuoK2 and nuoL and nuoM and nuoN2) or (nuoA2 and nuoB and nuoC and nuoD and nuoE and nuoF and nuoG and nuoH2 and nuoI and nuoJ2 and nuoK2 and nuoL and nuoM and nuoN2) or (nuoA and nuoB2 and nuoC and nuoD and nuoE and nuoF and nuoG and nuoH2 and nuoI and nuoJ2 and nuoK2 and nuoL and nuoM and nuoN2) or (nuoA2 and nuoB2 and nuoC and nuoD and nuoE and nuoF and nuoG and nuoH2 and nuoI and nuoJ2 and nuoK2 and nuoL and nuoM and nuoN2) or (nuoA and nuoB and nuoC and nuoD2 and nuoE and SCO6560 and nuoG and nuoH2 and nuoI and nuoJ2 and nuoK2 and nuoL and nuoM and nuoN2) or (nuoA2 and nuoB and nuoC and nuoD2 and nuoE and SCO6560 and nuoG and nuoH2 and nuoI and nuoJ2 and nuoK2 and nuoL and nuoM and nuoN2) or (nuoA and nuoB2 and nuoC and nuoD2 and nuoE and SCO6560 and nuoG and nuoH2 and nuoI and nuoJ2 and nuoK2 and nuoL and nuoM and nuoN2) or (nuoA2 and nuoB2 and nuoC and nuoD2 and nuoE and SCO6560 and nuoG and nuoH2 and nuoI and nuoJ2 and nuoK2 and nuoL and nuoM and nuoN2) or (nuoA and nuoB and nuoC and nuoD and nuoE and SCO6560 and nuoG and nuoH2 and nuoI and nuoJ2 and nuoK2 and nuoL and nuoM and nuoN2) or (nuoA2 and nuoB and nuoC and nuoD and nuoE and SCO6560 and nuoG and nuoH2 and nuoI and nuoJ2 and nuoK2 and nuoL and nuoM and nuoN2) or (nuoA and nuoB2 and nuoC and nuoD and nuoE and SCO6560 and nuoG and nuoH2 and nuoI and nuoJ2 and nuoK2 and nuoL and nuoM and nuoN2) or (nuoA2 and nuoB2 and nuoC and nuoD and nuoE and SCO6560 and nuoG and nuoH2 and nuoI and nuoJ2 and nuoK2 and nuoL and nuoM and nuoN2) or (nuoA and nuoB and nuoC and nuoD2 and nuoE and nuoF and nuoG and nuoH and nuoI2 and nuoJ2 and nuoK2 and nuoL and nuoM and nuoN2) or (nuoA2 and nuoB and nuoC and nuoD2 and nuoE and nuoF and nuoG and nuoH and nuoI2 and nuoJ2 and nuoK2 and nuoL and nuoM and nuoN2) or (nuoA and nuoB2 and nuoC and nuoD2 and nuoE and nuoF and nuoG and nuoH and nuoI2 and nuoJ2 and nuoK2 and nuoL and nuoM and nuoN2) or (nuoA2 and nuoB2 and nuoC and nuoD2 and nuoE and nuoF and nuoG and nuoH and nuoI2 and nuoJ2 and nuoK2 and nuoL and nuoM and nuoN2) or (nuoA and nuoB and nuoC and nuoD and nuoE and nuoF and nuoG and nuoH and nuoI2 and nuoJ2 and nuoK2 and nuoL and nuoM and nuoN2) or (nuoA2 and nuoB and nuoC and nuoD and nuoE and nuoF and nuoG and nuoH and nuoI2 and nuoJ2 and nuoK2 and nuoL and nuoM and nuoN2) or (nuoA and nuoB2 and nuoC and nuoD and nuoE and nuoF and nuoG and nuoH and nuoI2 and nuoJ2 and nuoK2 and nuoL and nuoM and nuoN2) or (nuoA2 and nuoB2 and nuoC and nuoD and nuoE and nuoF and nuoG and nuoH and nuoI2 and nuoJ2 and nuoK2 and nuoL and nuoM and nuoN2) or (nuoA and nuoB and nuoC and nuoD2 and nuoE and SCO6560 and nuoG and nuoH and nuoI2 and nuoJ2 and nuoK2 and nuoL and nuoM and nuoN2) or (nuoA2 and nuoB and nuoC and nuoD2 and nuoE and SCO6560 and nuoG and nuoH and nuoI2 and nuoJ2 and nuoK2 and nuoL and nuoM and nuoN2) or (nuoA and nuoB2 and nuoC and nuoD2 and nuoE and SCO6560 and nuoG and nuoH and nuoI2 and nuoJ2 and nuoK2 and nuoL and nuoM and nuoN2) or (nuoA2 and nuoB2 and nuoC and nuoD2 and nuoE and SCO6560 and nuoG and nuoH and nuoI2 and nuoJ2 and nuoK2 and nuoL and nuoM and nuoN2) or (nuoA and nuoB and nuoC and nuoD and nuoE and SCO6560 and nuoG and nuoH and nuoI2 and nuoJ2 and nuoK2 and nuoL and nuoM and nuoN2) or (nuoA2 and nuoB and nuoC and nuoD and nuoE and SCO6560 and nuoG and nuoH and nuoI2 and nuoJ2 and nuoK2 and nuoL and nuoM and nuoN2) or (nuoA and nuoB2 and nuoC and nuoD and nuoE and SCO6560 and nuoG and nuoH and nuoI2 and nuoJ2 and nuoK2 and nuoL and nuoM and nuoN2) or (nuoA2 and nuoB2 and nuoC and nuoD and nuoE and SCO6560 and nuoG and nuoH and nuoI2 and nuoJ2 and nuoK2 and nuoL and nuoM and nuoN2) or (nuoA and nuoB and nuoC and nuoD2 and nuoE and nuoF and nuoG and nuoH2 and nuoI2 and nuoJ2 and nuoK2 and nuoL and nuoM and nuoN2) or (nuoA2 and nuoB and nuoC and nuoD2 and nuoE and nuoF and nuoG and nuoH2 and nuoI2 and nuoJ2 and nuoK2 and nuoL and nuoM and nuoN2) or (nuoA and nuoB2 and nuoC and nuoD2 and nuoE and nuoF and nuoG and nuoH2 and nuoI2 and nuoJ2 and nuoK2 and nuoL and nuoM and nuoN2) or (nuoA2 and nuoB2 and nuoC and nuoD2 and nuoE and nuoF and nuoG and nuoH2 and nuoI2 and nuoJ2 and nuoK2 and nuoL and nuoM and nuoN2) or (nuoA and nuoB and nuoC and nuoD and nuoE and nuoF and nuoG and nuoH2 and nuoI2 and nuoJ2 and nuoK2 and nuoL and nuoM and nuoN2) or (nuoA2 and nuoB and nuoC and nuoD and nuoE and nuoF and nuoG and nuoH2 and nuoI2 and nuoJ2 and nuoK2 and nuoL and nuoM and nuoN2) or (nuoA and nuoB2 and nuoC and nuoD and nuoE and nuoF and nuoG and nuoH2 and nuoI2 and nuoJ2 and nuoK2 and nuoL and nuoM and nuoN2) or (nuoA2 and nuoB2 and nuoC and nuoD and nuoE and nuoF and nuoG and nuoH2 and nuoI2 and nuoJ2 and nuoK2 and nuoL and nuoM and nuoN2) or (nuoA and nuoB and nuoC and nuoD2 and nuoE and SCO6560 and nuoG and nuoH2 and nuoI2 and nuoJ2 and nuoK2 and nuoL and nuoM and nuoN2) or (nuoA2 and nuoB and nuoC and nuoD2 and nuoE and SCO6560 and nuoG and nuoH2 and nuoI2 and nuoJ2 and nuoK2 and nuoL and nuoM and nuoN2) or (nuoA and nuoB2 and nuoC and nuoD2 and nuoE and SCO6560 and nuoG and nuoH2 and nuoI2 and nuoJ2 and nuoK2 and nuoL and nuoM and nuoN2) or (nuoA2 and nuoB2 and nuoC and nuoD2 and nuoE and SCO6560 and nuoG and nuoH2 and nuoI2 and nuoJ2 and nuoK2 and nuoL and nuoM and nuoN2) or (nuoA and nuoB and nuoC and nuoD and nuoE and SCO6560 and nuoG and nuoH2 and nuoI2 and nuoJ2 and nuoK2 and nuoL and nuoM and nuoN2) or (nuoA2 and nuoB and nuoC and nuoD and nuoE and SCO6560 and nuoG and nuoH2 and nuoI2 and nuoJ2 and nuoK2 and nuoL and nuoM and nuoN2) or (nuoA and nuoB2 and nuoC and nuoD and nuoE and SCO6560 and nuoG and nuoH2 and nuoI2 and nuoJ2 and nuoK2 and nuoL and nuoM and nuoN2) or (nuoA2 and nuoB2 and nuoC and nuoD and nuoE and SCO6560 and nuoG and nuoH2 and nuoI2 and nuoJ2 and nuoK2 and nuoL and nuoM and nuoN2) or (nuoA and nuoB and nuoC and nuoD2 and nuoE and nuoF and nuoG and nuoH and nuoI